A KEGG organism pathway
Organism: Rhodococcus sp. AH-ZY2 (Prokaryotes > Bacteria > Actinomycetota > Rhodococcus)
Projected from a reference pathway through KEGG orthologs, so not all of it need apply to this organism.

Reaction sequence 1:
(1) 3-Phospho-D-glycerate => 3-Phosphonooxypyruvate. 3-Phospho-D-glycerate + NAD+ <=> 3-Phosphonooxypyruvate + NADH + H+ (R01513, EC 1.1.1.95). Catalysed by D-3-phosphoglycerate dehydrogenase / 2-oxoglutarate reductase: serA (QNA09_13990).
(2) 3-Phosphonooxypyruvate => O-Phospho-L-serine. O-Phospho-L-serine + 2-Oxoglutarate <=> 3-Phosphonooxypyruvate + L-Glutamate (R04173, EC 2.6.1.52). Catalysed by phosphoserine aminotransferase: serC (QNA09_03935).
(3) O-Phospho-L-serine => L-Serine. O-Phospho-L-serine + H2O <=> L-Serine + Orthophosphate (R00582, EC 3.1.3.3). Catalysed by phosphoserine phosphatase: serB (QNA09_14210).

Reaction sequence 2:
(1) 5-Amino-6-(1-D-ribitylamino)uracil => 5-Amino-5-(4-hydroxybenzyl)-6-(D-ribitylimino)-5,6-dihydrouracil. 5-Amino-6-(1-D-ribitylamino)uracil + L-Tyrosine + S-Adenosyl-L-methionine <=> 5-Amino-5-(4-hydroxybenzyl)-6-(D-ribitylimino)-5,6-dihydrouracil + Iminoglycine + L-Methionine + 5'-Deoxyadenosine (R12161, EC 2.5.1.147). Catalysed by FO synthase: QNA09_05995.
(2) 5-Amino-5-(4-hydroxybenzyl)-6-(D-ribitylimino)-5,6-dihydrouracil => 7,8-Didemethyl-8-hydroxy-5-deazariboflavin. 5-Amino-5-(4-hydroxybenzyl)-6-(D-ribitylimino)-5,6-dihydrouracil + S-Adenosyl-L-methionine <=> 7,8-Didemethyl-8-hydroxy-5-deazariboflavin + Ammonia + L-Methionine + 5'-Deoxyadenosine (R12162, EC 4.3.1.32). Catalysed by FO synthase: QNA09_05995.
(3) New starting compound: (2S)-2-Phospholactate => (2S)-Lactyl-2-diphospho-5'-guanosine. (2S)-2-Phospholactate + GTP <=> (2S)-Lactyl-2-diphospho-5'-guanosine + Diphosphate (R09397, EC 2.7.7.68). Catalysed by 2-phospho-L-lactate/phosphoenolpyruvate guanylyltransferase: cofC (QNA09_13910).
(4) (2S)-Lactyl-2-diphospho-5'-guanosine + 7,8-Didemethyl-8-hydroxy-5-deazariboflavin => Coenzyme F420-0. 7,8-Didemethyl-8-hydroxy-5-deazariboflavin + (2S)-Lactyl-2-diphospho-5'-guanosine <=> Coenzyme F420-0 + GMP (R09398, EC 2.7.8.28). Catalysed by LPPG:FO 2-phospho-L-lactate transferase: cofD (QNA09_14850).
(5) Coenzyme F420-0 => Coenzyme F420-1. Coenzyme F420-0 + GTP + L-Glutamate <=> Coenzyme F420-1 + GDP + Orthophosphate (R09399, EC 6.3.2.31). Catalysed by dehydro coenzyme F420 reductase / coenzyme F420-0:L-glutamate ligase / coenzyme F420-1:gamma-L-glutamate ligase: QNA09_14855.
(6) Coenzyme F420-1 => Coenzyme F420. Coenzyme F420-1 + GTP + L-Glutamate <=> Coenzyme F420 + GDP + Orthophosphate (R09400, EC 6.3.2.34). Catalysed by dehydro coenzyme F420 reductase / coenzyme F420-0:L-glutamate ligase / coenzyme F420-1:gamma-L-glutamate ligase: QNA09_14855.

Reaction sequence 3 (genes listed for only part of it):
(1) D-Ribulose 5-phosphate + Formaldehyde => D-arabino-Hex-3-ulose 6-phosphate. Reaction R05338. No gene is listed for this step.
(2) D-arabino-Hex-3-ulose 6-phosphate => D-Fructose 6-phosphate. Reaction R05339. No gene is listed for this step.
(3) D-Fructose 6-phosphate => D-Fructose 1,6-bisphosphate. ATP + D-Fructose 6-phosphate <=> ADP + D-Fructose 1,6-bisphosphate (R00756, EC 2.7.1.11). Catalysed by 6-phosphofructokinase 2: QNA09_10715; ATP-dependent phosphofructokinase / diphosphate-dependent phosphofructokinase: QNA09_14050.
(4) D-Fructose 1,6-bisphosphate <=> D-Glyceraldehyde 3-phosphate. D-Fructose 1,6-bisphosphate <=> Glycerone phosphate + D-Glyceraldehyde 3-phosphate (R01068, EC 4.1.2.13). Catalysed by fructose-bisphosphate aldolase, class II: fbaA (QNA09_18140).

Further reactions:
* Glycine => L-Serine. 5,10-Methylenetetrahydrofolate + Glycine + H2O <=> Tetrahydrofolate + L-Serine (R00945, EC 2.1.2.1). Catalysed by glycine hydroxymethyltransferase: glyA (QNA09_05375).
* 2-Phospho-D-glycerate <=> Phosphoenolpyruvate. 2-Phospho-D-glycerate <=> Phosphoenolpyruvate + H2O (R00658, EC 4.2.1.11). Catalysed by enolase 1/2/3: eno (QNA09_05205).
* Phosphoenolpyruvate => Oxaloacetate. Orthophosphate + Oxaloacetate <=> H2O + Phosphoenolpyruvate + CO2 (R00345, EC 4.1.1.31). Catalysed by phosphoenolpyruvate carboxylase: ppc (QNA09_10795).
* Acetate <=> Acetyl phosphate. ATP + Acetate <=> ADP + Acetyl phosphate (R00315, EC 2.7.2.1). Catalysed by acetate kinase: QNA09_17770.
* Acetyl phosphate <=> Acetyl-CoA. Acetyl-CoA + Orthophosphate <=> CoA + Acetyl phosphate (R00230, EC 2.3.1.8). Catalysed by phosphate acetyltransferase: pta (QNA09_17775).
* Acetate <=> Acetyl-CoA. ATP + Acetate + CoA <=> AMP + Diphosphate + Acetyl-CoA (R00235, EC 6.2.1.1). Catalysed by acetyl-CoA synthetase: QNA09_02665, QNA09_09095, acsA (QNA09_12455), acs (QNA09_26900).
* D-Fructose 1,6-bisphosphate => D-Fructose 6-phosphate. D-Fructose 1,6-bisphosphate + H2O <=> D-Fructose 6-phosphate + Orthophosphate (R00762, EC 3.1.3.11). Catalysed by fructose-1,6-bisphosphatase II: glpX (QNA09_05445).
* L-Serine => 5,10-Methylenetetrahydromethanopterin. L-Serine + 5,6,7,8-Tetrahydromethanopterin <=> 5,10-Methylenetetrahydromethanopterin + Glycine + H2O (R09099, EC 2.1.2.1). Catalysed by glycine hydroxymethyltransferase: glyA.
* 2-Phospho-D-glycerate <=> 3-Phospho-D-glycerate (R01518, EC 5.4.2.11). Catalysed by 2,3-bisphosphoglycerate-dependent phosphoglycerate mutase: QNA09_17000.
* Phosphoenolpyruvate => Enolpyruvoyl-2-diphospho-5'-guanosine. Phosphoenolpyruvate + GTP <=> Enolpyruvoyl-2-diphospho-5'-guanosine + Diphosphate (R12646, EC 2.7.7.105). Catalysed by 2-phospho-L-lactate/phosphoenolpyruvate guanylyltransferase: cofC.
* Enolpyruvoyl-2-diphospho-5'-guanosine + 7,8-Didemethyl-8-hydroxy-5-deazariboflavin => Dehydro coenzyme F420-0. Enolpyruvoyl-2-diphospho-5'-guanosine + 7,8-Didemethyl-8-hydroxy-5-deazariboflavin <=> GMP + Dehydro coenzyme F420-0 (R12648, EC 2.7.8.28). Catalysed by LPPG:FO 2-phospho-L-lactate transferase: cofD.
* Dehydro coenzyme F420-0 => Coenzyme F420-0. Coenzyme F420-0 + FMN <=> Dehydro coenzyme F420-0 + Reduced FMN (R12720, EC 1.3.8.17). Catalysed by dehydro coenzyme F420 reductase / coenzyme F420-0:L-glutamate ligase / coenzyme F420-1:gamma-L-glutamate ligase: QNA09_14855.
* Pyruvate => Phosphoenolpyruvate. ATP + Pyruvate + H2O <=> AMP + Phosphoenolpyruvate + Orthophosphate (R00199, EC 2.7.9.2). Catalysed by pyruvate, water dikinase: ppsA (QNA09_10720).
* Methylamine => Formaldehyde. Methylamine + H2O + 2 Amicyanin <=> Formaldehyde + Ammonia + 2 Reduced amicyanin + 2 H+ (R00606, EC 1.4.9.1). Catalysed by methylamine dehydrogenase light chain: QNA09_03095.
* Formaldehyde => Formate + Methanol. 2 Formaldehyde + H2O <=> Formate + Methanol (R00614, EC 1.2.98.1). Catalysed by formaldehyde dismutase / methanol dehydrogenase: mdo (QNA09_16295).
* S-(Hydroxymethyl)glutathione => S-Formylglutathione. S-(Hydroxymethyl)glutathione + NAD+ <=> S-Formylglutathione + NADH + H+ (R06983, EC 1.1.1.284). Catalysed by S-(hydroxymethyl)glutathione dehydrogenase / alcohol dehydrogenase: QNA09_13585.
* Methylamine => N-Methyl-L-glutamate. Methylamine + L-Glutamate <=> Ammonia + N-Methyl-L-glutamate (R01586, EC 2.1.1.21). Catalysed by methylamine---glutamate N-methyltransferase subunit A: QNA09_08530; methylamine---glutamate N-methyltransferase subunit B: QNA09_08525; methylamine---glutamate N-methyltransferase subunit C: QNA09_08520.

Name of this pathway: Methane metabolism - Rhodococcus sp. AH-ZY2
KEGG pathway rhoy00680
Class: Metabolism > Energy metabolism

Methane is metabolized principally by methanotrophs and methanogens in the global carbon cycle. Methanotrophs consume methane as the only source of carbon, while methanogens produce methane as a metabolic byproduct. Methylotrophs, which are microorganisms that can obtain energy for growth by oxidizing one-carbon compounds, such as methanol and methane, are situated between methanotrophs and methanogens. Methanogens can obtain energy for growth by converting a limited number of substrates to methane under anaerobic conditions. Three types of methanogenic pathways are known: CO2 to methane, methanol to methane, and acetate to methane. Methanogens use 2-mercaptoethanesulfonate (CoM; coenzyme M) as the terminal methyl carrier in methanogenesis and have four enzymes for CoM biosynthesis. Coenzyme B-Coenzyme M heterodisulfide reductase (Hdr), requiring for the final reaction steps of methanogenic pathway, is divided into two types: cytoplasmic HdrABC in most methanogens and membrane-bound HdrED in Methanosarcina species. In methanotrophs and methyltrophs methane is oxidized to form formaldehyde, which is at the diverging point for further oxidation to CO2 for energy source and assimilation for biosynthesis. There are three pathways that convert formaldehyde to C2 or C3 compounds: serine pathway, ribulose monophosphate pathway, and xylulose monophosphate pathway. The first two pathways are found in prokaryotes and the third is found in yeast. As a special case of methylotrophs, various amines can be used as carbon sources in trimethylamine metabolism.

Modules complete in this genome:
* Serine biosynthesis, glycerate-3P => serine (M00020)
